Organism: Escherichia coli W
Category: Metabolite Pathway / Metabolic

Description:
Biotin (vitamin H or vitamin B7) is the essential cofactor of biotin-dependent carboxylases, such as pyruvate carboxylase and acetyl-CoA carboxylase. In E. coli and many organisms, pimelate thioester is derived from malonyl-ACP. The pathway starts with a malonyl-[acp] interacting with S-adenosylmethionine through a biotin synthesis protein BioC resulting in an S-adenosylhomocysteine and a malonyl-[acp] methyl ester. The latter compound is then involved in the synthesis of a 3-ketoglutaryl-[acp] methyl ester through a 3-oxoacyl-[acyl-carrier-protein] synthase. The compound 3-ketoglutaryl-[acp] methyl ester is reduced by a NADPH-mediated 3-oxoacyl-[acyl-carrier-protein] reductase resulting in a 3R-hydroxyglutaryl-[acp] methyl ester. It is then dehydrated through a (3R)-hydroxymyristoyl-[acp] dehydratase producing an enoylglutaryl-[acp] methyl ester. enoylglutaryl-[acp] methyl ester is then reduced through an NADPH mediated enoyl-acp-reductase [NADH] resulting in a glutaryl-[acp] methyl ester. Continuing, glutaryl-[acp] methyl ester interacts with a malonyl-[acp] through a 3-oxoacyl-[acp] synthase 2 resulting in a 3-ketopimeloyl [acp] methyl ester then is further reduced through an NADPH 3-oxoacyl [acp] reductase producing a 3-hydroxypimeloyl-[acp] methyl ester and then dehydrated by (3R)-hydroxymyristoyl-[acp] dehydratase to produce an enoylpimeloyl-[acp] methyl ester. The product is then reduced by an NADPH-dependent enoyl-[acp]reductase resulting in a pimeloyl-[acp] methyl ester. Reacting with water through a carboxylesterase, pimeloyl-[acp] methyl ester is converted into a pimeloyl-[acp] and a methanol. The pimeloyl-acp reacts with L-alanine through an 8-amino-7-oxononanoate synthase resulting in 8-amino-7-oxononanoate which in turn reacts with S-adenosylmethionine through a 7,8-diaminonanoate transaminase resulting in an S-adenosyl-4-methylthio-2-oxobutanoate and 7,8-diaminononanoate. The latter compound is then dephosphorylated through a dethiobiotin synthetase resulting in a dethiobiotin. This compound interacts with a sulfurated[sulfur carrier), a hydrogen ion, and an S-adenosylmethionine through a biotin synthase to produce biotin and releasing L-methionine and a 5-deoxyadenosine. Finally, biotin is then metabolized by a bifunctional protein resulting in pyrophosphate and biotinyl-5-AMP which in turn reacts with the same protein (bifunctional protein birA resulting in a biotin carboxyl carrying protein. This product then enters fatty acid biosynthesis.

References:
PMID 3899863, PMID 3536662, PMID 8265357, PMID 3058702, PMID 9278503, PMID 16738553, PMID 3076376, PMID 9205837, PMID 14996818, PMID 1556094, PMID 8905232, PMID 3277952, PMID 7592873, PMID 1364817

Pathway: Biotin Metabolism (SMP0380273)